Cardiolipin Biosynthesis CL(20:4(5Z,8Z,11Z,14Z)/18:2(9Z,12Z)/20:3(11Z,14Z,17Z)/16:0) (SMP0704342)

Organism: Rattus norvegicus
Category: Metabolite Pathway / Metabolic
Propagated by homology from SMP02

Summary:
Cardiolipin (CL) is an important component of the inner mitochondrial membrane where it constitutes about 20% of the total lipid composition. It is essential for the optimal function of numerous enzymes that are involved in mitochondrial energy metabolism (Wikipedia). Cardiolipin biosynthesis occurs mainly in the mitochondria, but there also exists an alternative synthesis route for CDP-diacylglycerol that takes place in the endoplasmic reticulum. This second route may supplement this pathway. All membrane-localized enzymes are coloured dark green in the image. First, dihydroxyacetone phosphate (or glycerone phosphate) from glycolysis is used by the cytosolic enzyme glycerol-3-phosphate dehydrogenase [NAD(+)] to synthesize sn-glycerol 3-phosphate. Second, the mitochondrial outer membrane enzyme glycerol-3-phosphate acyltransferase esterifies an acyl-group to the sn-1 position of sn-glycerol 3-phosphate to form 1-acyl-sn-glycerol 3-phosphate (lysophosphatidic acid or LPA). Third, the enzyme 1-acyl-sn-glycerol-3-phosphate acyltransferase converts LPA into phosphatidic acid (PA or 1,2-diacyl-sn-glycerol 3-phosphate) by esterifying an acyl-group to the sn-2 position of the glycerol backbone. PA is then transferred to the inner mitochondrial membrane to continue cardiolipin synthesis. Fourth, magnesium-dependent phosphatidate cytidylyltransferase catalyzes the conversion of PA into CDP-diacylglycerol. Fifth, CDP-diacylglycerol--glycerol-3-phosphate 3-phosphatidyltransferase synthesizes phosphatidylglycerophosphate (PGP). Sixth, phosphatidylglycerophosphatase and protein-tyrosine phosphatase dephosphorylates PGP to form phosphatidylglycerol (PG). Last, cardiolipin synthase catalyzes the synthesis of cardiolipin by transferring a phosphatidyl group from a second CDP-diacylglycerol to PG. It requires a divalent metal cation cofactor.

References:
PMID 15057822, PMID 22673903, PMID 15489334, PMID 15632090